Xenobiotic tolerance in an organism or community that the file does not name
Subsystem of SRR9219868.asm1 (Gibbons-Lab/2021_microbiome_course_data), a genome-scale metabolic model of an organism or community that the file does not name. It holds 11 reactions and 4 genes.
The model file names no subsystems; reactions are grouped by the subsystem or pathway that their identifiers have in BiGG, VMH, KEGG or MetaCyc, so a group may be only a fragment of its pathway.

reaction | equation | compartment | EC | gene rule | PMID
TNTR1: TNT nitroreductase 4 Hydroxylamino 2 6 dinitrotoluene | H+ + 2 Nicotinamide adenine dinucleotide phosphate - reduced + 2 4 6 Trinitrotoluene => 4 Hydroxylamino 2 6 dinitrotoluene + H2O + 2 Nicotinamide adenine dinucleotide phosphate | cytosol | - | k141_227_45 | -
TNTHAC1: 2 4 6 dinitrotoluene meisenheimer dihydrideTNT derived hydroxylamines condensation | 4 Hydroxylamino 2 6 dinitrotoluene + 2 4 6 trinitrotoluene Meisenheimer dihydride complex => N N bis 3 5 dinitrotolyl amine + H2O + Nitrite | cytosol | - | none (spontaneous) | -
DNTAep: N N bis 3 5 dinitrotolyl  amine extrusion pump | N N bis 3 5 dinitrotolyl amine [cytosol] + H+ [periplasm] => N N bis 3 5 dinitrotolyl amine [extracellular space] + H+ [cytosol] | several | - | k141_140_18 and k141_253_18 | -
TNTR1x: TNT nitroreductase 4 Hydroxylamino 2 6 dinitrotoluene | H+ + 2 Nicotinamide adenine dinucleotide - reduced + 2 4 6 Trinitrotoluene => 4 Hydroxylamino 2 6 dinitrotoluene + H2O + 2 Nicotinamide adenine dinucleotide | cytosol | - | k141_227_45 or k141_77_19 | -
TNTR2: TNT nitroreductase 2 Hydroxylamino 4 6 dinitrotoluene | H+ + 2 Nicotinamide adenine dinucleotide phosphate - reduced + 2 4 6 Trinitrotoluene => 2 Hydroxylamino 4 6 dinitrotoluene + H2O + 2 Nicotinamide adenine dinucleotide phosphate | cytosol | - | k141_227_45 | -
TNTHAC2: 2 4 6 dinitrotoluene meisenheimer dihydrideTNT derived hydroxylamines condensation | 2 Hydroxylamino 4 6 dinitrotoluene + 2 4 6 trinitrotoluene Meisenheimer dihydride complex => N 2 methyl 3 5 dinitrophenyl 4 methyl 3 5 dinitroaniline + H2O + Nitrite | cytosol | - | none (spontaneous) | -
MDNTHAep: N  2 methyl 3 5 dinitrophenyl  4 methyl 3 5 dinitroaniline extrusion pump | N 2 methyl 3 5 dinitrophenyl 4 methyl 3 5 dinitroaniline [cytosol] + H+ [periplasm] => N 2 methyl 3 5 dinitrophenyl 4 methyl 3 5 dinitroaniline [extracellular space] + H+ [cytosol] | several | - | k141_140_18 and k141_253_18 | -
TNTR2x: TNT nitroreductase 2 Hydroxylamino 4 6 dinitrotoluene | H+ + 2 Nicotinamide adenine dinucleotide - reduced + 2 4 6 Trinitrotoluene => 2 Hydroxylamino 4 6 dinitrotoluene + H2O + 2 Nicotinamide adenine dinucleotide | cytosol | - | k141_227_45 | -
TNTR3: TNT nitroreductase Meisenheimer monohydride complex forming | H+ + Nicotinamide adenine dinucleotide phosphate - reduced + 2 2 4 6 Trinitrotoluene => Nicotinamide adenine dinucleotide phosphate + 2 2 4 6 Trinitrotoluene Meisenheimer monohydride complex | cytosol | - | k141_227_45 | -
TNTR4: TNT nitroreductase Meisenheimer dihydride complex forming | H+ + Nicotinamide adenine dinucleotide phosphate - reduced + 2 2 4 6 Trinitrotoluene Meisenheimer monohydride complex => Nicotinamide adenine dinucleotide phosphate + 2 2 4 6 trinitrotoluene Meisenheimer dihydride complex | cytosol | - | k141_227_45 | -
TNTep: 2 4 6 trinitrotoluene extrusion pump | H+ [periplasm] + 2 4 6 Trinitrotoluene [cytosol] => H+ [cytosol] + 2 4 6 Trinitrotoluene [extracellular space] | several | - | k141_140_18 and k141_253_18 | -

Genes: k141_140_18, k141_253_18, k141_227_45, k141_77_19